AGORA2 Escherichia coli 2845350: Fatty acid biosynthesis
Organism: Escherichia coli 2845350
3 reactions and 2 genes.

- 3-Hydroxy-OPC4-CoA + NAD+ ⇌ 3-Oxo-OPC4-CoA + H+ + NADH in the cytosol. 3-Hydroxy-OPC4-CoA :NAD+ Oxidoreductase, encoded by EC2845350_RS22350 or EC2845350_RS14150.
- 3-Hydroxy-OPC6-CoA + NAD+ ⇌ 3-Oxo-OPC6-CoA + H+ + NADH in the cytosol. 3-Hydroxy-OPC6-CoA:NAD+ Oxidoreductase, encoded by EC2845350_RS14150 or EC2845350_RS22350.
- 3-Hydroxy-OPC8-CoA + NAD+ ⇌ 3-Oxo-OPC8-CoA + H+ + NADH in the cytosol. 3-Hydroxy-OPC8-CoA:NAD+ Oxidoreductase, encoded by EC2845350_RS14150 or EC2845350_RS22350.

Genes: EC2845350_RS22350, EC2845350_RS14150